De Novo Triacylglycerol Biosynthesis TG(i-22:0/a-21:0/a-25:0) (PW167054)

Organism: Bos taurus
Category: Metabolic
Propagated by homology from PW042964

Description:
A triglyceride (TG, triacylglycerol, TAG, or triacylglyceride) is an ester derived from glycerol and three fatty acids. Triglycerides are the main constituents of body fat in humans and other animals, as well as vegetable fat. They are also present in the blood to enable the bidirectional transference of adipose fat and blood glucose from the liver, and are a major component of human skin oils. (Wikipedia) De novo biosynthesis of triglycerides is also known as the phosphatidic acid pathway, and it is mainly associated with the liver and adipose tissue. All membrane-localized enzymes are coloured dark green in the image. First, dihydroxyacetone phosphate (or glycerone phosphate) from glycolysis is used by the cytosolic enzyme glycerol-3-phosphate dehydrogenase [NAD(+)] to synthesize sn-glycerol 3-phosphate. Second, the mitochondrial outer membrane enzyme glycerol-3-phosphate acyltransferase esterifies an acyl-group to the sn-1 position of sn-glycerol 3-phosphate to form 1-acyl-sn-glycerol 3-phosphate (lysophosphatidic acid or LPA). The next three steps are localized to the endoplasmic reticulum membrane. The enzyme 1-acyl-sn-glycerol-3-phosphate acyltransferase converts LPA into phosphatidic acid (1,2-diacyl-sn-glycerol 3-phosphate) by esterifying an acyl-group to the sn-2 position of the glycerol backbone. Next, magnesium-dependent phosphatidate phosphatase catalyzes the conversion of phosphatidic acid into diacylglycerol. Last, the enzyme diacylglycerol O-acyltransferase synthesizes triacylglycerol from diacylglycerol and a fatty acyl-CoA.

Reactions among these elements:
1. Dihydroxyacetone phosphate + NADH => Glycerol 3-phosphate + NAD; catalysed by Glycerol-3-phosphate dehydrogenase [NAD(+)], cytoplasmic (GPD1)
2. Isodocosanoyl-CoA + Glycerol 3-phosphate => Coenzyme A + LysoPA(i-22:0/0:0); catalysed by Glycerol-3-phosphate acyltransferase (GNPAT)
3. LysoPA(i-22:0/0:0) + Anteisoheneicosanoyl-CoA => Coenzyme A + PA(i-22:0/a-21:0); catalysed by 1-Acyl-sn-glycerol-3-phosphate acyltransferase
4. PA(i-22:0/a-21:0) + Water => DG(i-22:0/a-21:0/0:0) + Phosphate; catalysed by Phosphatidate phosphatase
5. DG(i-22:0/a-21:0/0:0) + Anteisopentacosanoyl-CoA => TG(i-22:0/a-21:0/a-25:0) + Coenzyme A; catalysed by Diacylglycerol O-acyltransferase

Proteins:
Glycerol-3-phosphate dehydrogenase [NAD(+)], cytoplasmic (GPD1, Q5EA88)

Metabolites:
Anteisoheneicosanoyl-CoA; Anteisopentacosanoyl-CoA; Coenzyme A; DG(i-22:0/a-21:0/0:0); Dihydroxyacetone phosphate; Glycerol 3-phosphate; Hydrogen Ion; Isodocosanoyl-CoA; LysoPA(i-22:0/0:0); NAD; NADH; PA(i-22:0/a-21:0); Phosphate; TG(i-22:0/a-21:0/a-25:0); Water